iLca12A_640 (Fxe/biomodels): pyrimidine conversions
Organism: an organism or community that the file does not name
25 reactions and 7 genes.

reaction | equation | compartment | EC | gene rule | PMID
rxn00364: ATP:CMP phosphotransferase | ATP + CMP ⇌ ADP + CDP | cytoplasm | 2.7.4.14 | peg1656 | -
rxn00365: ATP:cytidine 5'-phosphotransferase | ATP + Cytidine ⇌ ADP + CMP | cytoplasm | 2.7.1.48 | peg1291 | -
rxn00368: UTP:cytidine 5'-phosphotransferase | UTP + Cytidine ⇌ UDP + CMP | cytoplasm | 2.7.1.48 | peg1291 | -
rxn00369: GTP:cytidine 5'-phosphotransferase | GTP + Cytidine ⇌ GDP + CMP | cytoplasm | 2.7.1.48 | peg1291 | -
rxn00410: UTP:ammonia ligase(ADP-forming) | ATP + NH3 + UTP ⇌ ADP + Phosphate + CTP + 2 H+ | cytoplasm | 6.3.4.2 | peg258 | -
rxn00412: UTP:ammonia ligase(ADP-forming) | H2O + ATP + L-Glutamine + UTP → ADP + Phosphate + L-Glutamate + CTP + 2 H+ | cytoplasm | 6.3.4.2 | peg258 | -
rxn00707: ITP:cytidine 5'-phosphotransferase | ITP + Cytidine ⇌ CMP + IDP | cytoplasm | 2.7.1.48 | peg1656 | -
rxn00715: ITP:uridine 5'-phosphotransferase | ITP + Uridine ⇌ IDP + UMP | cytoplasm | 2.7.1.48 | peg1291 | -
rxn00709: ATP:uridine 5'-phosphotransferase | ATP + Uridine ⇌ ADP + UMP | cytoplasm | 2.7.1.48 | peg1291 | -
rxn00712: UTP:uridine 5'-phosphotransferase | UTP + Uridine ⇌ UDP + UMP | cytoplasm | 2.7.1.48 | peg1291 | -
rxn00713: GTP:uridine 5'-phosphotransferase | GTP + Uridine ⇌ GDP + UMP | cytoplasm | 2.7.1.48 | peg1291 | -
rxn01129: dATP:uridine 5'-phosphotransferase | dATP + Uridine ⇌ UMP + dADP | cytoplasm | 2.7.1.48 | peg1291 | -
rxn01370: dGTP:uridine 5'-phosphotransferase | dGTP + Uridine ⇌ UMP + dGDP | cytoplasm | 2.7.1.48 | peg1291 | -
rxn01516: dTTP:uridine 5'-phosphotransferase | Uridine + TTP ⇌ UMP + dTDP | cytoplasm | 2.7.1.48 | peg1291 | -
rxn01674: dCTP:uridine 5'-phosphotransferase | Uridine + dCTP ⇌ UMP + dCDP | cytoplasm | 2.7.1.48 | peg1291 | -
rxn01679: dUTP:uridine 5'-phosphotransferase | Uridine + dUTP ⇌ UMP + dUDP | cytoplasm | 2.7.1.48 | peg1291 | -
rxn01517: ATP:dTMP phosphotransferase | ATP + dUMP ⇌ ADP + dUDP | cytoplasm | 2.7.4.4, 2.7.4.9 | peg2290 | -
rxn01706: dUTP:cytidine 5'-phosphotransferase | dUTP + Cytidine ⇌ CMP + dUDP | cytoplasm | 2.7.1.48 | peg1291 | -
rxn01219: ATP:CMP phosphotransferase | ATP + dCMP ⇌ ADP + dCDP | cytoplasm | 2.7.4.14 | peg1656 | -
rxn01705: dCTP:cytidine 5'-phosphotransferase | dCTP + Cytidine ⇌ CMP + dCDP | cytoplasm | 2.7.1.48 | peg1291 | -
rxn01513: ATP:dTMP phosphotransferase | ATP + dTMP ⇌ ADP + dTDP | cytoplasm | 2.7.4.12, 2.7.4.9 | peg2865 | -
rxn01515: dTTP:cytidine 5'-phosphotransferase | TTP + Cytidine ⇌ CMP + dTDP | cytoplasm | 2.7.1.48 | peg1291 | -
rxn01510: dGTP:cytidine 5'-phosphotransferase | dGTP + Cytidine ⇌ CMP + dGDP | cytoplasm | 2.7.1.48 | peg1291 | -
rxn01128: dATP:cytidine 5'-phosphotransferase | dATP + Cytidine ⇌ CMP + dADP | cytoplasm | 2.7.1.48 | peg1291 | -
rxn01799: deoxyuridine:orthophosphate 2-deoxy-D-ribosyltransferase | Phosphate + H+ + Deoxyuridine ⇌ Uracil + deoxyribose-1-phosphate | cytoplasm | 2.4.2.1, 2.4.2.4, 2.4.2.23, 2.4.2.2 | (peg2665) or (peg787) | -

Genes: peg1656, peg1291, peg258, peg2865, peg2290, peg2665, peg787